Methane metabolism in Methanosphaera stadtmanae (metagenomic species pangenome msp_1311)
Subsystem of Gut microbiome atlas model msp_1311, a genome-scale metabolic model of Methanosphaera stadtmanae (metagenomic species pangenome msp_1311). It holds 19 reactions.
The model file names no subsystems; reactions are grouped by the subsystem or pathway that their identifiers have in BiGG, VMH, KEGG or MetaCyc, so a group may be only a fragment of its pathway.

- H2O + D-fructose-1,6-bisphosphate -> Phosphate + H+ + D-fructose-6-phosphate in the cytosol. D-Fructose-1,6-bisphosphate 1-phosphohydrolase (EC 3.1.3.11), no gene assigned.
- D-fructose-1,6-bisphosphate <-> Glycerone-phosphate + Glyceraldehyde3-phosphate in the cytosol. D-Fructose-1,6-bisphosphate D-glyceraldehyde-3-phosphate-lyase (EC 4.1.2.13), no gene assigned.
- H+ + 3-Sulfopyruvate -> CO2 + Sulfoacetaldehyde in the cytosol. sulfopyruvate carboxy-lyase (EC 4.1.1.79), no gene assigned.
- H2O + CO + Oxidizedferredoxin <-> CO2 + 3 H+ + Reducedferredoxin in the cytosol. carbon-monoxide,water:ferredoxin oxidoreductase (EC 1.2.7.4), no gene assigned.
- Phosphoenolpyruvate + Sulfite -> (2R)-Phosphosulfolactate in the cytosol. (2R)-O-phospho-3-sulfolactate sulfo-lyase (EC 4.4.1.19), no gene assigned.
- H2O + (2R)-Phosphosulfolactate -> Phosphate + H+ + (2R)-3-Sulfolactate in the cytosol. (R)-2-phospho-3-sulfolactate phosphohydrolase (EC 3.1.3.71), no gene assigned.
- NAD + 1-Hydroxypentane-1,2,5-tricarboxylate -> NADH + CO2 + 2-Oxopimelate in the cytosol. 1-Hydroxypentane-1,2,5-tricarboxylate:NAD+ oxidoreductase (EC 1.1.1.-), no gene assigned.
- H2O + Acetyl-CoA + 2-Oxopimelate -> CoA + H+ + (R)-(homo)3citrate in the cytosol. rxn11859 (EC 4.1.3.-), no gene assigned.
- NAD + 1-Hydroxyhexane-1,2,6-tricarboxylate -> NADH + CO2 + 2-Oxosuberate in the cytosol. 1-Hydroxyhexane-1,2,6-tricarboxylate:NAD+ oxidoreductase (EC 1.1.1.-), no gene assigned.
- H2O + Acetyl-CoA + 2-Oxoadipate -> CoA + H+ + (R)-(homo)2citrate in the cytosol. rxn11858 (EC 4.1.3.-), no gene assigned.
- Methanofuran + 5-Formyl-H4MPT -> H+ + Formylmethanofuran + H4MPT in the cytosol. Formylmethanofuran:5,6,7,8-tetrahydromethanopterin (EC 2.3.1.101), no gene assigned.
- H2O + Formylmethanofuran <-> Formate + Methanofuran in the cytosol. rxn07849 (EC 1.2.99.5), no gene assigned.
- Formaldehyde + H4MPT -> H2O + 5,10-Methylenetetrahydromethanopterin in the cytosol. rxn07847 (EC 4.3.-.-), no gene assigned.
- H+ + Coenzyme F420 + 5,10-Methylenetetrahydromethanopterin <-> Reduced coenzyme F420 + 5,10-Methenyltetrahydromethanopterin in the cytosol. 5,10-Methylenetetrahydromethanopterin:coenzyme-F420 oxidoreductase (EC 1.5.99.9), no gene assigned.
- Reduced coenzyme F420 + 5,10-Methylenetetrahydromethanopterin <-> Coenzyme F420 + 5-Methyl-H4MPT in the cytosol. 5,10-Methylenetetrahydromethanopterin:coenzyme-F420 oxidoreductase (EC 1.5.99.11), no gene assigned.
- Coenzyme F420 + H2 -> Reduced coenzyme F420 in the cytosol. Hydrogen:(acceptor) oxidoreductase (EC 1.12.98.1), no gene assigned.
- CoM + 5-Methyl-H4MPT -> H4MPT + Methyl CoM in the cytosol. 5-Methyl-5,6,7,8-tetrahydromethanopterin:2-mercaptoethanesulfonate (EC 2.1.1.86), no gene assigned.
- Methyl CoM + HTP -> Methane + CoM-S-S-CoB in the cytosol. 2-(Methylthio)ethanesulfonate:N-(7-thioheptanoyl)-3-O- (EC 2.8.4.1), no gene assigned.
- H2O + 5,10-Methenyltetrahydromethanopterin <-> H+ + 5-Formyl-H4MPT in the cytosol. 5,10-Methenyltetrahydromethanopterin 10-hydrolase (decyclizing) (EC 3.5.4.27), no gene assigned.